One subsystem of pMeOH (Rodri-rf/Metabolic_engineering_weird_tests), a genome-scale metabolic model of Escherichia coli str. K-12 substr. MG1655: 24 reactions and 24 genes.
The model file names no subsystems; reactions are grouped by the subsystem or pathway that their identifiers have in BiGG, VMH, KEGG or MetaCyc, so a group may be only a fragment of its pathway.

reaction | equation | compartment | EC | gene rule | PMID
3-deoxy-D-arabino-heptulosonate 7-phosphate synthetase | D-Erythrose 4-phosphate + H2O + Phosphoenolpyruvate -> 2-Dehydro-3-deoxy-D-arabino-heptonate 7-phosphate + Phosphate | cytosol | 2.5.1.54 | aroF [b2601] or aroG [b0754] or aroH [b1704] | -
3-dehydroquinate synthase | 2-Dehydro-3-deoxy-D-arabino-heptonate 7-phosphate -> 3-Dehydroquinate + Phosphate | cytosol | 4.2.3.4 | aroB [b3389] | -
3-dehydroquinate dehydratase, irreversible | 3-Dehydroquinate -> 3-Dehydroshikimate + H2O | cytosol | 4.2.1.10 | aroD [b1693] | -
Shikimate dehydrogenase | 3-Dehydroshikimate + H+ + NADPH <-> NADP+ + Shikimate | cytosol | 1.1.1.25, 1.1.1.282 | aroE [b3281] or ydiB [b1692] | -
Shikimate kinase | ATP + Shikimate -> ADP + H+ + Shikimate 5-phosphate | cytosol | 2.7.1.71 | aroK [b3390] or aroL [b0388] | -
3-phosphoshikimate 1-carboxyvinyltransferase | Phosphoenolpyruvate + Shikimate 5-phosphate <-> 5-O-(1-Carboxyvinyl)-3-phosphoshikimate + Phosphate | cytosol | 2.5.1.19 | aroA [b0908] | -
Chorismate synthase | 5-O-(1-Carboxyvinyl)-3-phosphoshikimate -> Chorismate + Phosphate | cytosol | 4.2.3.5 | aroC [b2329] | -
Anthranilate synthase | Chorismate + L-Glutamine -> Anthranilate + L-Glutamate + H+ + Pyruvate | cytosol | 4.1.3.27 | trpD [b1263] and trpE [b1264] | -
Anthranilate phosphoribosyltransferase | Anthranilate + 5-Phospho-alpha-D-ribose 1-diphosphate -> Diphosphate + N-(5-Phospho-D-ribosyl)anthranilate | cytosol | 2.4.2.18 | trpD [b1263] | -
Phosphoribosylanthranilate isomerase (irreversible) | N-(5-Phospho-D-ribosyl)anthranilate -> 1-(2-Carboxyphenylamino)-1-deoxy-D-ribulose 5-phosphate | cytosol | 5.3.1.24 | trpC [b1262] | -
Indole-3-glycerol-phosphate synthase | 1-(2-Carboxyphenylamino)-1-deoxy-D-ribulose 5-phosphate + H+ -> C'-(3-Indolyl)-glycerol 3-phosphate + CO2 + H2O | cytosol | 4.1.1.48 | trpC [b1262] | -
Tryptophan synthase (indoleglycerol phosphate) | C'-(3-Indolyl)-glycerol 3-phosphate -> Glyceraldehyde 3-phosphate + Indole | cytosol | 4.1.2.8, 4.2.1.20 | trpA [b1260] and trpB [b1261] | -
Tryptophanase (L-tryptophan) | H2O + L-Tryptophan <-> Indole + Ammonium + Pyruvate | cytosol | 4.1.99.1 | tnaA [b3708] | -
Tryptophan synthase (indole) | Indole + L-Serine -> H2O + L-Tryptophan | cytosol | 4.2.1.122, 4.2.1.20 | trpA [b1260] and trpB [b1261] | -
Tryptophan synthase (indoleglycerol phosphate) | C'-(3-Indolyl)-glycerol 3-phosphate + L-Serine -> Glyceraldehyde 3-phosphate + H2O + L-Tryptophan | cytosol | 4.2.1.20 | trpA [b1260] and trpB [b1261] | -
Acetyl-CoA:anthranilate acetyltransferase | Acetyl-CoA + Anthranilate -> N-Acetylanthranilate + CoA | cytosol | - | nhoA [b1463] | -
Phenylalanine transaminase | 2-Oxoglutarate + L-Phenylalanine <-> L-Glutamate + Phenylpyruvate | cytosol | 2.6.1.57, 2.6.1.5, 2.6.1.9, 2.6.1.1 | tyrB [b4054] or aspC [b0928] or ilvE [b3770] | -
Tyrosine transaminase | 2-Oxoglutarate + L-Tyrosine <-> 3-(4-Hydroxyphenyl)pyruvate + L-Glutamate | cytosol | 2.6.1.57, 2.6.1.5, 2.6.1.9, 2.6.1.1 | tyrB [b4054] or aspC [b0928] or ilvE [b3770] | -
Chorismate mutase | Chorismate -> Prephenate | cytosol | 5.4.99.5 | pheA [b2599] or tyrA [b2600] | -
Prephenate dehydratase | H+ + Prephenate -> CO2 + H2O + Phenylpyruvate | cytosol | 4.2.1.91, 4.2.1.51 | pheA [b2599] | -
Prephenate dehydrogenase | NAD+ + Prephenate -> 3-(4-Hydroxyphenyl)pyruvate + CO2 + NADH | cytosol | 1.3.1.12 | tyrA [b2600] | -
Phospho-L-tyrosine phosphatase (periplasmic) | H2O + Phosphotyrosine -> Phosphate + L-Tyrosine | periplasm | - | aphA [b4055] | -
Quinate dehydrogenase (NADP) | NADP+ + Quinate -> 3-Dehydroquinate + 2 H+ + NADPH | cytosol | - | ydiB [b1692] | -
Quinate dehydrogenase | NAD+ + Quinate -> 3-Dehydroquinate + 2 H+ + NADH | cytosol | 1.1.1.24, 1.1.1.282 | ydiB [b1692] | -

Genes: aroE, ydiB, tnaA, trpA, trpB, aroA, trpD, trpE, pheA, tyrA, aroC, trpC, aroD, aroF, aroG, aroH, tyrB, aspC, ilvE, nhoA, aphA, aroK, aroL, aroB

Subsystem: Tyrosine, Tryptophan, and Phenylalanine Metabolism